Benzoate degradation in Enterococcus faecalis TUSoD Ef11
Subsystem of AGORA2 Enterococcus faecalis TUSoD Ef11, a genome-scale metabolic model of Enterococcus faecalis TUSoD Ef11, version 2.01. It holds 3 reactions and 2 genes.

- 2-Hydroxymuconate <-> 4-Oxalocrotonate in the cytosol. 4-oxalocrotonate tautomerase (EC 5.3.2.6), encoded by HMPREF0347_RS11825.
- Water + proton + 4-Oxalocrotonate <-> 4-Hydroxy-2-oxopentanoate + Carbon dioxide in the cytosol. 4-Oxalocrotonate decarboxylase, encoded by WP_002388895.1.
- 2-Polyprenylphenol + Carbon dioxide <-> 4-Hydroxy-3-polyprenylbenzoate + proton in the cytosol. 4-hydroxy-3-polyprenylbenzoate carboxy-lyase, encoded by WP_002388895.1.